Cardiolipin Biosynthesis CL(16:0/i-18:0/i-20:0/23:0) (PW210713)

Organism: Homo sapiens
Category: Metabolic

Description
Cardiolipin (CL) is an important component of the inner mitochondrial membrane where it constitutes about 20% of the total lipid composition. It is essential for the optimal function of numerous enzymes that are involved in mitochondrial energy metabolism (Wikipedia). Cardiolipin biosynthesis occurs mainly in the mitochondria, but there also exists an alternative synthesis route for CDP-diacylglycerol that takes place in the endoplasmic reticulum. This second route may supplement this pathway. All membrane-localized enzymes are coloured dark green in the image. First, dihydroxyacetone phosphate (or glycerone phosphate) from glycolysis is used by the cytosolic enzyme glycerol-3-phosphate dehydrogenase [NAD(+)] to synthesize sn-glycerol 3-phosphate. Second, the mitochondrial outer membrane enzyme glycerol-3-phosphate acyltransferase esterifies an acyl-group to the sn-1 position of sn-glycerol 3-phosphate to form 1-acyl-sn-glycerol 3-phosphate (lysophosphatidic acid or LPA). Third, the enzyme 1-acyl-sn-glycerol-3-phosphate acyltransferase converts LPA into phosphatidic acid (PA or 1,2-diacyl-sn-glycerol 3-phosphate) by esterifying an acyl-group to the sn-2 position of the glycerol backbone. PA is then transferred to the inner mitochondrial membrane to continue cardiolipin synthesis. Fourth, magnesium-dependent phosphatidate cytidylyltransferase catalyzes the conversion of PA into CDP-diacylglycerol. Fifth, CDP-diacylglycerol--glycerol-3-phosphate 3-phosphatidyltransferase synthesizes phosphatidylglycerophosphate (PGP). Sixth, phosphatidylglycerophosphatase and protein-tyrosine phosphatase dephosphorylates PGP to form phosphatidylglycerol (PG). Last, cardiolipin synthase catalyzes the synthesis of cardiolipin by transferring a phosphatidyl group from a second CDP-diacylglycerol to PG. It requires a divalent metal cation cofactor.

Reactions among these elements
1. Dihydroxyacetone phosphate + NADH => Glycerol 3-phosphate + NAD; enzyme: Glycerol-3-phosphate dehydrogenase [NAD(+)], cytoplasmic (GPD1)

Proteins
Glycerol-3-phosphate dehydrogenase [NAD(+)], cytoplasmic (GPD1, P21695); 1-Acyl-sn-glycerol-3-phosphate acyltransferase epsilon (AGPAT5, Q9NUQ2); Phosphatidate cytidylyltransferase 2 (CDS2, O95674); CDP-diacylglycerol--glycerol-3-phosphate 3-phosphatidyltransferase, mitochondrial (PGS1, Q32NB8); Phosphatidylglycerophosphatase and protein-tyrosine phosphatase 1 (PTPMT1, Q8WUK0); Glycerol-3-phosphate acyltransferase

Genes in the diagram
GPAM

Metabolites
Coenzyme A; Cytidine monophosphate; Cytidine triphosphate; Dihydroxyacetone phosphate; Glycerol 3-phosphate; Hydrogen Ion; Isooctadecanoyl-CoA; LysoPA(16:0/0:0); NAD; NADH; PG(16:0/16:0); Phosphate; Pyrophosphate; Water

References
PMID 16678169, PMID 21173190, PMID 22409430, PMID 18238778